Atrazine degradation in Helicobacter pylori (strain 51)
Subsystem of Path2Models BMID000000142486, a genome-scale metabolic model of Helicobacter pylori (strain 51). It holds 1 reaction and 2 genes.
The model assigns no subsystems; reactions are grouped by the KEGG pathway of their KEGG reaction, so a group may be only a fragment of its pathway. Arrows are two-way because the pipeline did not curate directions.

- 2 H(+) + urea + H2O ⇌ CO(2) + 2 NH4(+) in the intracellular. Urea amidohydrolase (EC 3.5.1.5), encoded by KHP_0075 or KHP_0076. KEGG R00131.

Genes: KHP_0075, KHP_0076